A KEGG organism pathway
Organism: Saccharolobus islandicus M.14.25 (Prokaryotes > Archaea > Thermoproteota > Saccharolobus)
Projected from a reference pathway through KEGG orthologs, so not all of it need apply to this organism.

[Genes]
- M1425_1911: RNA polymerase Rpb2 domain 6 [K13798; EC 2.7.7.6]
- M1425_1912: DNA-directed RNA polymerase subunit A' [K03041; EC 2.7.7.6]
- M1425_1913: DNA-directed RNA polymerase, subunit A'' [K03042; EC 2.7.7.6]
- M1425_2048: RNA polymerase insert [K03047; EC 2.7.7.6]
- M1425_1809: RNA polymerase dimerisation [K03056; EC 2.7.7.6]
- M1425_1690: DNA-directed RNA polymerase [K03049; EC 2.7.7.6]
- M1425_1855: DNA-directed RNA polymerase, subunit G (RpoG) [K03052; EC 2.7.7.6]
- M1425_1910: RNA polymerase Rpb5 [K03053; EC 2.7.7.6]
- M1425_1314: RNA polymerase Rpb6 [K03055; EC 2.7.7.6]
- M1425_2052: RNA polymerase, N/8 Kd subunit [K03058; EC 2.7.7.6]
- M1425_1660: RNA polymerase Rbp10 [K03059; EC 2.7.7.6]
- M1425_1707: conserved hypothetical protein [K00960; EC 2.7.7.6]

This pathway is RNA polymerase - Saccharolobus islandicus M.14.25.
KEGG pathway sia03020
Class: Genetic Information Processing > Transcription
